Pathway: Degradation of aromatic compounds - Corynebacterium halotolerans
KEGG pathway chn01220
Organism: Corynebacterium halotolerans (Prokaryotes > Bacteria > Actinomycetota > Corynebacterium)
The steps and any description are KEGG's general ones. This genome's genes are matched to them by orthology.
Class: Pathway map

Microorganisms are known to be capable of degrading diverse chemical substances including man-made chemicals in the environment that are mostly aromatic compounds. This diagram illustrates combination patterns of reaction modules for biodegradation of aromatic compounds, consisting of three main types of ring dihydroxylation modules, followed by meta- or ortho-cleavage modules, together with an optional preprocessing module for converting methyl group to carboxyl group on the aromatic ring.

## Benzoate degradation, benzoate => catechol / methylbenzoate => methylcatechol (module M00551, complete in this genome)
1. Benzoate => (1R,6S)-1,6-Dihydroxycyclohexa-2,4-diene-1-carboxylate. Benzoate + NADH + H+ + Oxygen <=> (1R,6S)-1,6-Dihydroxycyclohexa-2,4-diene-1-carboxylate + NAD+ (R05621, EC 1.14.12.10). Catalysed by benzoate/toluate 1,2-dioxygenase subunit alpha: A605_11125; benzoate/toluate 1,2-dioxygenase subunit beta: A605_11130; benzoate/toluate 1,2-dioxygenase reductase component: A605_11135.
2. (1R,6S)-1,6-Dihydroxycyclohexa-2,4-diene-1-carboxylate => Catechol. (1R,6S)-1,6-Dihydroxycyclohexa-2,4-diene-1-carboxylate + NAD+ <=> Catechol + NADH + CO2 + H+ (R00813, EC 1.3.1.25). Catalysed by dihydroxycyclohexadiene carboxylate dehydrogenase: benD (A605_11140).
3. New starting compound: Toluate => cis-1,2-Dihydroxy-4-methylcyclohexa-3,5-diene-1-carboxylate. Toluate + Oxygen + NADH + H+ <=> cis-1,2-Dihydroxy-4-methylcyclohexa-3,5-diene-1-carboxylate + NAD+ (R05290, EC 1.14.12.-). Catalysed by benzoate/toluate 1,2-dioxygenase subunit alpha: A605_11125; benzoate/toluate 1,2-dioxygenase subunit beta: A605_11130; benzoate/toluate 1,2-dioxygenase reductase component: A605_11135.
4. cis-1,2-Dihydroxy-4-methylcyclohexa-3,5-diene-1-carboxylate => 4-Methylcatechol. cis-1,2-Dihydroxy-4-methylcyclohexa-3,5-diene-1-carboxylate + NAD+ <=> 4-Methylcatechol + CO2 + NADH + H+ (R05292, EC 1.3.1.67). Catalysed by dihydroxycyclohexadiene carboxylate dehydrogenase: benD.
5. New starting compound: o-Toluate => 1,2-Dihydroxy-6-methylcyclohexa-3,5-dienecarboxylate. o-Toluate + Oxygen + NADH + H+ <=> 1,2-Dihydroxy-6-methylcyclohexa-3,5-dienecarboxylate + NAD+ (R05428, EC 1.14.12.-). Catalysed by benzoate/toluate 1,2-dioxygenase subunit alpha: A605_11125; benzoate/toluate 1,2-dioxygenase subunit beta: A605_11130; benzoate/toluate 1,2-dioxygenase reductase component: A605_11135.
6. 1,2-Dihydroxy-6-methylcyclohexa-3,5-dienecarboxylate => 2,3-Dihydroxytoluene. 1,2-Dihydroxy-6-methylcyclohexa-3,5-dienecarboxylate + NAD+ <=> 2,3-Dihydroxytoluene + NADH + CO2 + H+ (R05314, EC 1.3.1.68). Catalysed by dihydroxycyclohexadiene carboxylate dehydrogenase: benD.
7. New starting compound: m-Methylbenzoate => 1,6-Dihydroxy-5-methylcyclohexa-2,4-dienecarboxylate. m-Methylbenzoate + NADH + Oxygen + H+ <=> 1,6-Dihydroxy-5-methylcyclohexa-2,4-dienecarboxylate + NAD+ (R05665, EC 1.14.12.-). Catalysed by benzoate/toluate 1,2-dioxygenase subunit alpha: A605_11125; benzoate/toluate 1,2-dioxygenase subunit beta: A605_11130; benzoate/toluate 1,2-dioxygenase reductase component: A605_11135.
8. 1,6-Dihydroxy-5-methylcyclohexa-2,4-dienecarboxylate => 2,3-Dihydroxytoluene. 1,6-Dihydroxy-5-methylcyclohexa-2,4-dienecarboxylate + NAD+ <=> 2,3-Dihydroxytoluene + CO2 + NADH + H+ (R05309, EC 1.3.1.-). Catalysed by dihydroxycyclohexadiene carboxylate dehydrogenase: benD.

## Catechol ortho-cleavage, catechol => 3-oxoadipate (module M00568, complete in this genome)
1. Catechol => cis,cis-Muconate. Catechol + Oxygen <=> cis,cis-Muconate (R00817, EC 1.13.11.1). Catalysed by catechol 1,2-dioxygenase: A605_11120.
2. cis,cis-Muconate <=> (S)-5-Oxo-2,5-dihydrofuran-2-acetate (R06989, EC 5.5.1.1). Catalysed by muconate cycloisomerase: A605_11115.
3. (S)-5-Oxo-2,5-dihydrofuran-2-acetate <=> 2-Oxo-2,3-dihydrofuran-5-acetate (R06990, EC 5.3.3.4). Catalysed by muconolactone D-isomerase: A605_05980, A605_11110.
4. 2-Oxo-2,3-dihydrofuran-5-acetate => 3-Oxoadipate. 2-Oxo-2,3-dihydrofuran-5-acetate + H2O <=> 3-Oxoadipate (R02991, EC 3.1.1.24). Catalysed by 3-oxoadipate enol-lactonase: A605_11055.

## Homoprotocatechuate degradation, homoprotocatechuate => 2-oxohept-3-enedioate (module M00533, partly present)
1. 3,4-Dihydroxyphenylacetate => 2-Hydroxy-5-carboxymethylmuconate semialdehyde. Reaction R03303. No gene is listed for this step.
2. 2-Hydroxy-5-carboxymethylmuconate semialdehyde => 5-Carboxymethyl-2-hydroxymuconate. 2-Hydroxy-5-carboxymethylmuconate semialdehyde + NAD+ + H2O <=> 5-Carboxymethyl-2-hydroxymuconate + NADH + H+ (R04418, EC 1.2.1.60). Catalysed by 5-carboxymethyl-2-hydroxymuconic-semialdehyde dehydrogenase: A605_03320.
3. 5-Carboxymethyl-2-hydroxymuconate => 5-Carboxy-2-oxohept-3-enedioate. Reaction R04379. No gene is listed for this step.
4. 5-Carboxy-2-oxohept-3-enedioate => 2-Hydroxyhepta-2,4-dienedioate. 5-Carboxy-2-oxohept-3-enedioate <=> 2-Hydroxyhepta-2,4-dienedioate + CO2 (R04380, EC 4.1.1.68). Catalysed by 5-oxopent-3-ene-1,2,5-tricarboxylate decarboxylase / 2-hydroxyhepta-2,4-diene-1,7-dioate isomerase: A605_03330.
5. 2-Hydroxyhepta-2,4-dienedioate => 2-Oxohept-3-enedioate. 2-Oxohept-3-enedioate <=> 2-Hydroxyhepta-2,4-dienedioate (R04134, EC 5.3.3.-). Catalysed by 5-oxopent-3-ene-1,2,5-tricarboxylate decarboxylase / 2-hydroxyhepta-2,4-diene-1,7-dioate isomerase: A605_03330.

## Further reactions
* Catechol => 2-Hydroxymuconate semialdehyde. Catechol + Oxygen <=> 2-Hydroxymuconate semialdehyde (R00816, EC 1.13.11.2). Catalysed by catechol 2,3-dioxygenase: A605_06400.
* 2-Hydroxymuconate <=> gamma-Oxalocrotonate (R03966, EC 5.3.2.6). Catalysed by 4-oxalocrotonate tautomerase: A605_04760.
* gamma-Oxalocrotonate => 2-Hydroxy-2,4-pentadienoate. gamma-Oxalocrotonate <=> 2-Hydroxy-2,4-pentadienoate + CO2 (R02602, EC 4.1.1.77). Catalysed by 2-oxo-3-hexenedioate decarboxylase: A605_04755.
* 2-Hydroxy-2,4-pentadienoate => 4-Hydroxy-2-oxopentanoate. 2-Hydroxy-2,4-pentadienoate + H2O <=> 4-Hydroxy-2-oxopentanoate (R02601, EC 4.2.1.80). Catalysed by 2-keto-4-pentenoate hydratase: A605_04765.
* 4-Methylcatechol => 2-Hydroxy-5-methyl-cis,cis-muconic semialdehyde. 4-Methylcatechol + Oxygen <=> 2-Hydroxy-5-methyl-cis,cis-muconic semialdehyde (R05295, EC 1.13.11.2). Catalysed by catechol 2,3-dioxygenase: A605_06400.
* 2-Hydroxy-5-methyl-cis,cis-muconate <=> 2-Oxo-5-methyl-cis-muconate (R05389, EC 5.3.2.6). Catalysed by 4-oxalocrotonate tautomerase: A605_04760.
* 2-Oxo-5-methyl-cis-muconate => 2-Hydroxy-cis-hex-2,4-dienoate. 2-Oxo-5-methyl-cis-muconate <=> 2-Hydroxy-cis-hex-2,4-dienoate + CO2 (R05374, EC 4.1.1.77). Catalysed by 2-oxo-3-hexenedioate decarboxylase: A605_04755.
* trans-Cinnamate => cis-3-(3-Carboxyethenyl)-3,5-cyclohexadiene-1,2-diol. trans-Cinnamate + Oxygen + NADH + H+ <=> cis-3-(3-Carboxyethenyl)-3,5-cyclohexadiene-1,2-diol + NAD+ (R06783, EC 1.14.12.19). Catalysed by 3-phenylpropionate/trans-cinnamate dioxygenase ferredoxin reductase component: A605_02625, A605_07205; 3-phenylpropionate/trans-cinnamate dioxygenase ferredoxin component: A605_13885.
* 4-Methylcatechol => 3-Methyl-cis,cis-hexadienedioate. 4-Methylcatechol + Oxygen <=> 3-Methyl-cis,cis-hexadienedioate (R05299, EC 1.13.11.1). Catalysed by catechol 1,2-dioxygenase: A605_11120.
* 3-Methyl-cis,cis-hexadienedioate <=> 3-Methylmuconolactone (R09229, EC 5.5.1.1). Catalysed by muconate cycloisomerase: A605_11115.
* Toluate => cis-1,2-Dihydroxy-4-methylcyclohexa-3,5-diene-1-carboxylate. Toluate + Oxygen + NADPH + H+ <=> cis-1,2-Dihydroxy-4-methylcyclohexa-3,5-diene-1-carboxylate + NADP+ (R05291, EC 1.14.12.-). Catalysed by benzoate/toluate 1,2-dioxygenase subunit alpha: A605_11125; benzoate/toluate 1,2-dioxygenase subunit beta: A605_11130; benzoate/toluate 1,2-dioxygenase reductase component: A605_11135.
* cis-1,2-Dihydroxy-4-methylcyclohexa-3,5-diene-1-carboxylate => 4-Methylcatechol. cis-1,2-Dihydroxy-4-methylcyclohexa-3,5-diene-1-carboxylate + NADP+ <=> 4-Methylcatechol + CO2 + NADPH + H+ (R05293, EC 1.3.1.67). Catalysed by dihydroxycyclohexadiene carboxylate dehydrogenase: benD.
* 3,4-Dihydroxybenzoate => 3-Carboxy-cis,cis-muconate. 3,4-Dihydroxybenzoate + Oxygen <=> 3-Carboxy-cis,cis-muconate (R01631, EC 1.13.11.3). Catalysed by protocatechuate 3,4-dioxygenase, alpha subunit: A605_11095; protocatechuate 3,4-dioxygenase, beta subunit: A605_11100.
* 3-Carboxy-cis,cis-muconate => 2-Carboxy-2,5-dihydro-5-oxofuran-2-acetate. 2-Carboxy-2,5-dihydro-5-oxofuran-2-acetate <=> 3-Carboxy-cis,cis-muconate (R03307, EC 5.5.1.2). Catalysed by 3-carboxy-cis,cis-muconate cycloisomerase: A605_11090.
* 2-Carboxy-2,5-dihydro-5-oxofuran-2-acetate => 2-Oxo-2,3-dihydrofuran-5-acetate. 2-Carboxy-2,5-dihydro-5-oxofuran-2-acetate <=> 2-Oxo-2,3-dihydrofuran-5-acetate + CO2 (R03470, EC 4.1.1.44). Catalysed by 4-carboxymuconolactone decarboxylase: A605_11085.
* 4-Hydroxybenzoate => 3,4-Dihydroxybenzoate. 4-Hydroxybenzoate + Oxygen + NADPH + H+ <=> 3,4-Dihydroxybenzoate + NADP+ + H2O (R01298, EC 1.14.13.2). Catalysed by p-hydroxybenzoate 3-monooxygenase: A605_11080.
* Benzoate => (1R,6S)-1,6-Dihydroxycyclohexa-2,4-diene-1-carboxylate. Benzoate + NADPH + H+ + Oxygen <=> (1R,6S)-1,6-Dihydroxycyclohexa-2,4-diene-1-carboxylate + NADP+ (R05622, EC 1.14.12.10). Catalysed by benzoate/toluate 1,2-dioxygenase subunit alpha: A605_11125; benzoate/toluate 1,2-dioxygenase subunit beta: A605_11130; benzoate/toluate 1,2-dioxygenase reductase component: A605_11135.
* 2,3-Dihydroxytoluene => 2-Hydroxy-6-keto-2,4-heptadienoate. 2,3-Dihydroxytoluene + Oxygen <=> 2-Hydroxy-6-keto-2,4-heptadienoate (R04089, EC 1.13.11.2). Catalysed by catechol 2,3-dioxygenase: A605_06400.
* 3-Vinylcatechol => 2-Hydroxy-6-oxoocta-2,4,7-trienoate. 3-Vinylcatechol + Oxygen <=> 2-Hydroxy-6-oxoocta-2,4,7-trienoate (R05404, EC 1.13.11.2). Catalysed by catechol 2,3-dioxygenase: A605_06400.
* 2,4-Dichlorophenol => 3,5-Dichlorocatechol. 2,4-Dichlorophenol + Oxygen + NADPH + H+ <=> 3,5-Dichlorocatechol + NADP+ + H2O (R03997, EC 1.14.13.20). Catalysed by 2,4-dichlorophenol 6-monooxygenase: A605_00660, A605_12305.
* 2-Chloromaleylacetate => 2-Maleylacetate. 2-Chloromaleylacetate + NADH <=> 2-Maleylacetate + NAD+ + Cl- (R05355, EC 1.3.1.32). Catalysed by maleylacetate reductase: A605_00650, A605_02890.
* 4-Chlorophenol => 4-Chlorocatechol. 4-Chlorophenol + Oxygen + NADPH + H+ <=> 4-Chlorocatechol + NADP+ + H2O (R05441, EC 1.14.13.20). Catalysed by 2,4-dichlorophenol 6-monooxygenase: A605_00660, A605_12305.
* Phenylpropanoate => cis-3-(Carboxy-ethyl)-3,5-cyclo-hexadiene-1,2-diol. Phenylpropanoate + Oxygen + NADH + H+ <=> cis-3-(Carboxy-ethyl)-3,5-cyclo-hexadiene-1,2-diol + NAD+ (R06782, EC 1.14.12.19). Catalysed by 3-phenylpropionate/trans-cinnamate dioxygenase ferredoxin reductase component: A605_02625, A605_07205; 3-phenylpropionate/trans-cinnamate dioxygenase ferredoxin component: A605_13885.
* 2-Bromomaleylacetate => 2-Maleylacetate. 2-Bromomaleylacetate + NADH + H+ <=> 2-Maleylacetate + NAD+ + Bromide (R07781, EC 1.3.1.32). Catalysed by maleylacetate reductase: A605_00650, A605_02890.
* 2-Fluorobenzoate => 6-Fluorocyclohexadiene-cis,cis-1,2-diol-1-carboxylate. 2-Fluorobenzoate + NADH + H+ + Oxygen <=> 6-Fluorocyclohexadiene-cis,cis-1,2-diol-1-carboxylate + NAD+ (R08101, EC 1.14.12.10). Catalysed by benzoate/toluate 1,2-dioxygenase subunit alpha: A605_11125; benzoate/toluate 1,2-dioxygenase subunit beta: A605_11130; benzoate/toluate 1,2-dioxygenase reductase component: A605_11135.
* 3-Fluorobenzoate => 5-Fluorocyclohexadiene-cis,cis-1,2-diol-1-carboxylate. 3-Fluorobenzoate + NADH + H+ + Oxygen <=> 5-Fluorocyclohexadiene-cis,cis-1,2-diol-1-carboxylate + NAD+ (R08109, EC 1.14.12.10). Catalysed by benzoate/toluate 1,2-dioxygenase subunit alpha: A605_11125; benzoate/toluate 1,2-dioxygenase subunit beta: A605_11130; benzoate/toluate 1,2-dioxygenase reductase component: A605_11135.
* 5-Fluorocyclohexadiene-cis,cis-1,2-diol-1-carboxylate => 4-Fluorocatechol. 5-Fluorocyclohexadiene-cis,cis-1,2-diol-1-carboxylate + NAD+ <=> 4-Fluorocatechol + NADH + CO2 + H+ (R08112, EC 1.3.1.25). Catalysed by dihydroxycyclohexadiene carboxylate dehydrogenase: benD.
* 4-Fluorobenzoate => 4-Fluorocyclohexadiene-cis,cis-1,2-diol-1-carboxylate. 4-Fluorobenzoate + NADH + H+ + Oxygen <=> 4-Fluorocyclohexadiene-cis,cis-1,2-diol-1-carboxylate + NAD+ (R08110, EC 1.14.12.10). Catalysed by benzoate/toluate 1,2-dioxygenase subunit alpha: A605_11125; benzoate/toluate 1,2-dioxygenase subunit beta: A605_11130; benzoate/toluate 1,2-dioxygenase reductase component: A605_11135.
* 4-Fluorocyclohexadiene-cis,cis-1,2-diol-1-carboxylate => 4-Fluorocatechol. 4-Fluorocyclohexadiene-cis,cis-1,2-diol-1-carboxylate + NAD+ <=> 4-Fluorocatechol + NADH + CO2 + H+ (R08113, EC 1.3.1.25). Catalysed by dihydroxycyclohexadiene carboxylate dehydrogenase: benD.

## Modules complete in this genome
* Benzoate degradation, benzoate => catechol / methylbenzoate => methylcatechol (M00551)
* Catechol ortho-cleavage, catechol => 3-oxoadipate (M00568)
